D-Glutamine and D-glutamate metabolism in Lactobacillus johnsonii pf01
Subsystem of Lactobacillus johnsonii pf01 (Tjmoutinho/Lactobacillus), a genome-scale metabolic model of Lactobacillus johnsonii pf01. It holds 3 reactions and 3 genes.
The model file names no subsystems; reactions are grouped by the subsystem or pathway that their identifiers have in BiGG, VMH, KEGG or MetaCyc, so a group may be only a fragment of its pathway.

1. glutamate racemase, EC 5.1.1.3
   L-Glutamate <=> D-Glutamate  (cytosol)
   Genes: 1037411_._3_._peg_._129 or 1037411_._3_._peg_._691

2. UDP-N-acetylmuramoyl-L-alanine:D-glutamate ligase(ADP-forming), EC 6.3.2.9
   ATP + D-Glutamate + UDP-N-acetylmuramoyl-L-alanine => ADP + Phosphate + H+ + UDP-N-acetylmuramoyl-L-alanyl-D-glutamate  (cytosol)
   Genes: 1037411_._3_._peg_._879

3. UDP-N-acetylmuramate:L-alanine ligase (ADP-forming), EC 6.3.2.8
   ATP + L-Alanine + UDP-MurNAc => ADP + Phosphate + H+ + UDP-N-acetylmuramoyl-L-alanine  (cytosol)